Cardiolipin Biosynthesis CL(16:0/16:1(9Z)/18:1(9Z)/20:4(8Z,11Z,14Z,17Z)) (SMP0098345, PW099368)

Organism: Drosophila melanogaster
Category: Metabolic

Reactions
1. NADH + Dihydroxyacetone phosphate + Hydrogen Ion => NAD + Glycerol 3-phosphate; catalysed by Glycerol-3-phosphate dehydrogenase [NAD(+)], cytoplasmic (Gpdh)
2. Palmityl-CoA + Glycerol 3-phosphate => Coenzyme A + LPA(16:0/0:0); catalysed by BcDNA.GH07066 (mino)
3. LPA(16:0/0:0) + Palmitoleyl-CoA => Coenzyme A + PA(16:0/16:1(9Z)); catalysed by 1-acyl-sn-glycerol-3-phosphate acyltransferase (Agpat1)
4. Transport: PA(16:0/16:1(9Z)) [Mitochondrial Outer Membrane] => PA(16:0/16:1(9Z)) [Mitochondrial Inner Membrane]
5. Cytidine triphosphate + PA(16:0/16:1(9Z)) => CDP-DG(16:0/16:1(9Z)) + Pyrophosphate; catalysed by Phosphatidate cytidylyltransferase (CdsA-RA); EC 2.7.7.41
6. CDP-DG(16:0/16:1(9Z)) + Glycerol 3-phosphate => PGP(16:0/16:1(9Z)) + Cytidine monophosphate; catalysed by CDP-diacylglycerol--glycerol-3-phosphate 3-phosphatidyltransferase (PL D); EC 2.7.8.5
7. PGP(16:0/16:1(9Z)) + Water => PG(16:0/16:1(9Z)) + Phosphate; catalysed by Phosphatidylglycerophosphatase and protein-tyrosine phosphatase 1 (PTPMT1)
8. PG(16:0/16:1(9Z)) + CDP-DG(18:1(9Z)/20:4(8Z,11Z,14Z,17Z)) => Cytidine monophosphate + CL(16:0/16:1(9Z)/18:1(9Z)/20:4(8Z,11Z,14Z,17Z)); catalysed by Probable cardiolipin synthase (CMP-forming) (CLS)

Linked pathways
Glycolysis via Dihydroxyacetone phosphate

Proteins
Phosphatidate cytidylyltransferase (CdsA-RA, B6IDT4); BcDNA.GH07066 (mino, Q9Y137); 1-acyl-sn-glycerol-3-phosphate acyltransferase (Agpat1, Q9VYJ4); Glycerol-3-phosphate dehydrogenase [NAD(+)], cytoplasmic (Gpdh, Q9VML0); CDP-diacylglycerol--glycerol-3-phosphate 3-phosphatidyltransferase (PL D, Q9VE36); Phosphatidylglycerophosphatase and protein-tyrosine phosphatase 1 (PTPMT1, Q9VCI6); Probable cardiolipin synthase (CMP-forming) (CLS, Q9VBN4)

Metabolites
CDP-DG(16:0/16:1(9Z)); CDP-DG(18:1(9Z)/20:4(8Z,11Z,14Z,17Z)); CL(16:0/16:1(9Z)/18:1(9Z)/20:4(8Z,11Z,14Z,17Z)); Coenzyme A; Cytidine monophosphate; Cytidine triphosphate; Dihydroxyacetone phosphate; Glycerol 3-phosphate; Hydrogen Ion; LPA(16:0/0:0); NAD; NADH; PA(16:0/16:1(9Z)); PG(16:0/16:1(9Z)); PGP(16:0/16:1(9Z)); Palmitoleyl-CoA; Palmityl-CoA; Phosphate; Pyrophosphate; Water

Summary
Cardiolipin (CL) is an important component of the inner mitochondrial membrane where it constitutes about 20% of the total lipid composition. It is essential for the optimal function of numerous enzymes that are involved in mitochondrial energy metabolism (Wikipedia). Cardiolipin biosynthesis occurs mainly in the mitochondria, but there also exists an alternative synthesis route for CDP-diacylglycerol that takes place in the endoplasmic reticulum. This second route may supplement this pathway. All membrane-localized enzymes are coloured dark green in the image. First, dihydroxyacetone phosphate (or glycerone phosphate) from glycolysis is used by the cytosolic enzyme glycerol-3-phosphate dehydrogenase [NAD(+)] to synthesize sn-glycerol 3-phosphate. Second, the mitochondrial outer membrane enzyme glycerol-3-phosphate acyltransferase esterifies an acyl-group to the sn-1 position of sn-glycerol 3-phosphate to form 1-acyl-sn-glycerol 3-phosphate (lysophosphatidic acid or LPA). Third, the enzyme 1-acyl-sn-glycerol-3-phosphate acyltransferase converts LPA into phosphatidic acid (PA or 1,2-diacyl-sn-glycerol 3-phosphate) by esterifying an acyl-group to the sn-2 position of the glycerol backbone. PA is then transferred to the inner mitochondrial membrane to continue cardiolipin synthesis. Fourth, magnesium-dependent phosphatidate cytidylyltransferase catalyzes the conversion of PA into CDP-diacylglycerol. Fifth, CDP-diacylglycerol--glycerol-3-phosphate 3-phosphatidyltransferase synthesizes phosphatidylglycerophosphate (PGP). Sixth, phosphatidylglycerophosphatase and protein-tyrosine phosphatase dephosphorylates PGP to form phosphatidylglycerol (PG). Last, cardiolipin synthase catalyzes the synthesis of cardiolipin by transferring a phosphatidyl group from a second CDP-diacylglycerol to PG. It requires a divalent metal cation cofactor.